A KEGG organism pathway
Organism: Pseudomonas aeruginosa M18 (Prokaryotes > Bacteria > other Gammaproteobacteria > Pseudomonas)
Projected from a reference pathway through KEGG orthologs, so not all of it need apply to this organism.

[Interactions and regulation (reference wiring, genes placed by orthology)]
  Key: -> activation, -| inhibition, => induced expression, =| repressed expression, --- binding, -+- dissociation, ..> indirect effect, -/- lost interaction, ... state change.
  C18G peptide -> phoQ
  phoQ -> phoP
  phoP => PAM18_1434 [arnB]; PAM18_1433 [arnC]; PAM18_1432 [arnA]; PAM18_1431 [arnD]; arnT; PAM18_1429 [arnE]; PAM18_1428 [arnF]
  Polymyxin B (INN)/Colistin (INN) -> PAM18_3246 [parS]
  PAM18_3246 [parS] -> PAM18_3245 [parR]
  PAM18_3245 [parR] => PAM18_1434 [arnB]; PAM18_1433 [arnC]; PAM18_1432 [arnA]; PAM18_1431 [arnD]; arnT; PAM18_1429 [arnE]; PAM18_1428 [arnF]
  lasB -| LL-37
  aprA -| LL-37
  PAM18_1767 [cpxR] => amiB/amiA; PAM18_2109 [ldtA_B_C_E]; mucD; dsbA; ppiA
  mexA/PAM18_4465 [acrA] --- mexB/PAM18_4466 [acrB]
  the complex of mexA/PAM18_4465 [acrA] + mexB/PAM18_4466 [acrB] --- PAM18_0793 [tolC]/PAM18_4685 [tolC]/PAM18_5085 [tolC]
  lpxA -> KDO2-lipid A

[Genes]
  phoQ (PAM18_3853): two-component sensor PhoQ [K07637; EC 2.7.13.3]
  phoP (PAM18_3854): two-component response regulator PhoP [K07660]
  PAM18_3246: putative two-component sensor [K18072; EC 2.7.13.3]
  PAM18_3245: putative two-component response regulator [K18073]
  PAM18_1434: UDP-4-amino-4-deoxy-L-arabinose--oxoglutarate aminotransferase [K07806; EC 2.6.1.87]
  PAM18_1433: putative glycosyl transferase [K10012; EC 2.4.2.53]
  PAM18_1432: bifunctional UDP-glucuronic acid decarboxylase/UDP-4-amino-4-deoxy-L-arabinose formyltransferase [K10011; EC 2.1.2.13, 1.1.1.305]
  PAM18_1431: putative polysaccharide deacetylase [K13014; EC 3.5.1.-]
  arnT (PAM18_1430): 4-amino-4-deoxy-L-arabinose transferase [K07264; EC 2.4.2.43]
  PAM18_1429: putative inner membrane protein [K12962]
  PAM18_1428: hypothetical protein [K12963]
  PAM18_1655: hypothetical protein [K03760; EC 2.7.8.43]
  PAM18_3073: hypothetical protein [K03760; EC 2.7.8.43]
  lasB (PAM18_1222): elastase LasB [K01399; EC 3.4.24.26]
  aprA (PAM18_3782): alkaline metalloproteinase precursor [K01406; EC 3.4.24.40]
  PAM18_1767: putative two-component response regulator [K07662]
  amiB (PAM18_5058): N-acetylmuramoyl-L-alanine amidase [K01448; EC 3.5.1.28]
  amiA (PAM18_5660): N-acetylmuramoyl-L-alanine amidase [K01448; EC 3.5.1.28]
  PAM18_2109: putative ErfK/YbiS/YcfS/YnhG family protein [K19236]
  mucD (PAM18_4272): serine protease MucD precursor [K04771; EC 3.4.21.107]
  dsbA (PAM18_5610): thiol:disulfide interchange protein DsbA [K03673; EC 1.8.4.15]
  ppiA (PAM18_1744): peptidyl-prolyl cis-trans isomerase [K03767; EC 5.2.1.8]
  mexA (PAM18_0425): Resistance-Nodulation-Cell Division (RND) multidrug efflux membrane fusion protein MexA precursor [K03585]
  PAM18_4465: putative Resistance-Nodulation-Cell Division (RND) efflux membrane fusion protein precursor [K03585]
  mexB (PAM18_0426): Resistance-Nodulation-Cell Division (RND) multidrug efflux transporter MexB [K18138]
  PAM18_4466: multidrug efflux protein [K18138]
  PAM18_0793: putative outer membrane protein precursor [K12340]
  PAM18_4685: putative outer membrane protein precursor [K12340]
  PAM18_5085: putative outer membrane protein precursor [K12340]
  lpxA (PAM18_1302): UDP-N-acetylglucosamine acyltransferase [K00677; EC 2.3.1.129]
  PAM18_4119: hypothetical protein [K14205; EC 2.3.2.3]

The pathway described above: Cationic antimicrobial peptide (CAMP) resistance - Pseudomonas aeruginosa M18
KEGG pathway paf01503
Class: Human Diseases > Drug resistance: antimicrobial
